A KEGG organism pathway
Organism: Helicobacter pylori 51 (Prokaryotes > Bacteria > Campylobacterota > Helicobacter)
Projected from a reference pathway through KEGG orthologs, so not all of it need apply to this organism.

Reactions
  Phenol => 4-Hydroxybenzoate. 4-Hydroxybenzoate <=> Phenol + CO2 (R01238, EC 4.1.1.61). Catalysed by flavin prenyltransferase: paaD (KHP_1327).
  Benzamide => Benzoate. Benzamide + H2O <=> Benzoate + Ammonia (R05590, EC 3.5.1.4). Catalysed by amidase: amiE (KHP_0291).

This pathway is Aminobenzoate degradation - Helicobacter pylori 51.
KEGG pathway hpd00627
Class: Metabolism > Xenobiotics biodegradation and metabolism
